Pathway: Protein processing in endoplasmic reticulum - Maribacter sp. MJ134
KEGG pathway mare04141
Organism: Maribacter sp. MJ134 (Prokaryotes > Bacteria > Bacteroidota > Maribacter)
Genes are placed on KEGG's reference pathway by orthology. The organism may not use every step.
Only part of this genome's gene assignments is listed here.
Class: Genetic Information Processing > Folding, sorting and degradation

The endoplasmic reticulum (ER) is a subcellular organelle where proteins are folded with the help of lumenal chaperones. Newly synthesized peptides enter the ER via the sec61 pore and are glycosylated. Correctly folded proteins are packaged into transport vesicles that shuttle them to the Golgi complex. Misfolded proteins are retained within the ER lumen in complex with molecular chaperones. Proteins that are terminally misfolded bind to BiP and are directed toward degradation through the proteasome in a process called ER-associated degradation (ERAD). Accumulation of misfolded proteins in the ER causes ER stress and activates a signaling pathway called the unfolded protein response (UPR). In certain severe situations, however, the protective mechanisms activated by the UPR are not sufficient to restore normal ER function and cells die by apoptosis.

## Genes
  htpG (EJ994_01815): molecular chaperone HtpG [K04079]
